No description (dengxiao01/model_contorl), a genome-scale metabolic model of Yersinia pestis: subsystems with one or two reactions
The model file names no subsystems; reactions are grouped by the subsystem or pathway that their identifiers have in BiGG, VMH, KEGG or MetaCyc, so a group may be only a fragment of its pathway.

- L-glutamine + H2O ⇌ NH4(+) + L-glutamate in the generic compartment 1. mnxr100030 (EC 1.4.1.13, 1.4.1.14, 1.4.7.1, 2.4.2.14, 3.5.1.2, 3.5.1.38, 4.3.3.6, 6.3.4.2, 6.3.5.2, 6.3.5.4, 6.3.5.5, 6.3.5.7), encoded by glsA1;YPO0949;y3336;YP_3492 or glsA2;YPO1939;y2372;YP_1682 or hisH;YPO1545;y2625;YP_1434.
Subsystem: Glutamate metabolism

- H(+) + ADP + L-gamma-glutamyl-L-cysteine + phosphate ⇌ ATP + L-cysteine + L-glutamate in the generic compartment 1. mnxr100074 (EC 6.3.2.2), encoded by gshA;YPO3301;y0887;YP_0385.
Subsystem: Glutamate metabolism;Glutathione metabolism

- H(+) + glyoxylate + NADPH ⇌ glycolate + NADP(+) in the generic compartment 1. mnxr100332 (EC 1.1.1.21, 1.1.1.26, 1.1.1.79), encoded by ghrB;YPO4078;y4096;YP_3988.
Subsystem: Glyoxylate Metabolism

- NADH + H(+) + oxaloacetate ⇌ (S)-malate + NAD(+) in the generic compartment 1. mnxr101439 (EC 1.1.1.27, 1.1.1.299, 1.1.1.37, 1.1.1.82), encoded by mdh;YPO3516;y0668;YP_0567.
- (S)-malate ⇌ fumarate + H2O in the generic compartment 1. mnxr99705 (EC 4.2.1.2), encoded by fumC;YPO2264;y2106;YP_2061.
Subsystem: Citric Acid Cycle

- NADH + CO2 + pyruvate ⇌ (S)-malate + NAD(+) in the generic compartment 1. mnxr101446 (EC 1.1.1.38, 1.1.1.39, 1.1.1.40), encoded by maeA;YPO1511;y2658;YP_1401.
- CO2 + ADP + phosphoenolpyruvate ⇌ ATP + oxaloacetate in the generic compartment 1. mnxr103099 (EC 4.1.1.49), encoded by pckA;YPO0138;y3918;YP_0139.
Subsystem: Anaplerotic Reactions

- methylglyoxal + phosphate ⇌ dihydroxyacetone phosphate in the generic compartment 1. mnxr101551 (EC 4.2.3.3), encoded by mgsA;YPO1441;y2729;YP_1332.
Subsystem: Methylglyoxal Metabolism

- NADH + NADP(+) ⇌ NADPH + NAD(+) in the generic compartment 1. mnxr101898 (EC 1.6.1.1, 1.6.1.2, 1.6.1.3), encoded by sthA;udhA;YPO3914;y0321;YP_3134.
- diphosphate + H2O ⇌ H(+) + 2 phosphate in the generic compartment 1. mnxr145285 (EC 3.1.3.1, 3.1.3.2, 3.6.1.1, 3.6.2.1), encoded by ppa;YPO3521;y0663;YP_0562.
Subsystem: Oxidative Phosphorylation

- (2R)-2-phosphoglycerate ⇌ (2R)-3-phosphoglycerate in the generic compartment 1. mnxr102547 (EC 5.4.2.1, 5.4.2.11, 5.4.2.12), encoded by gpmA;YPO1133;y3048;YP_1025 or gpmB;YPO0455;y3724;YP_3728 or gpmI;YPO0064;y0077;YP_0064.
Subsystem: Glycolysis/Gluconeogenesis/Entner-Doudoroff pathway

- 1-(2-carboxyphenylamino)-1-deoxy-D-ribulose 5-phosphate ⇌ N-(5-phospho-beta-D-ribosyl)anthranilate in the generic compartment 1. mnxr103156 (EC 5.3.1.24), encoded by trpC;YPO2205;y2049;YP_2003.
- 3-phosphoshikimate + phosphoenolpyruvate ⇌ 5-O-(1-carboxyvinyl)-3-phosphoshikimate + phosphate in the generic compartment 1. mnxr103226 (EC 2.5.1.19), encoded by aroA;YPO1390;y2783;YP_1203.
Subsystem: Phenylalanine, tyrosine and tryptophan biosynthesis

- hydrogen sulfide + 3 NADP(+) + 3 H2O ⇌ 4 H(+) + sulfite + 3 NADPH in the generic compartment 1. mnxr104650 (EC 1.8.1.2, 1.8.2.2), encoded by cysI;YPO3371;y0819;YP_0315 or cysJ;YPO3372;y0818;YP_0314.
- hydrogen sulfide + H(+) + pyruvate + NH4(+) ⇌ D-cysteine + H2O in the generic compartment 1. mnxr96992 (EC 4.4.1.15), encoded by dcyD;acd;YPO1845;y2462;YP_1548.
Subsystem: Cysteine Metabolism

- urea + 2 H(+) + H2O ⇌ CO2 + 2 NH4(+) in the generic compartment 1. mnxr105153 (EC 3.5.1.5), encoded by ureC;YPO2667;y1239;YP_2468 or ureB;yeuB;YPO2666;y1238;YP_2467 or ureA;yeuA;YPO2665;y1237;YP_2466.
Subsystem: UREA CYCLE

- H(+) [generic compartment 1] + ADP [generic compartment 1] + Zn(2+) [generic compartment 1] + phosphate [generic compartment 1] ⇌ ATP [generic compartment 1] + Zn(2+) [generic compartment 2] + H2O [generic compartment 1]. mnxr105281c1c2 (EC 3.6.3.5, 7.2.2.20), encoded by znuC;YPO2060;y2250;YP_1903.
Subsystem: Transport

- (3S)-3-hydroxybutanoyl-CoA ⇌ (3R)-3-hydroxybutanoyl-CoA in the generic compartment 1. mnxr108069 (EC 5.1.2.3), encoded by fadB;YPO3766;y0464;YP_3282 or fadJ;YPO2747;y1580;YP_2417.
Subsystem: Fatty Acid Degradation

- (S)-S-adenosyl-L-methionine + 5-amino-1-(5-phospho-beta-D-ribosyl)imidazole ⇌ 5'-deoxyadenosine + 4-amino-2-methyl-5-(phosphooxymethyl)pyrimidine + 3 H(+) + formate + CO + L-methionine in the generic compartment 1. mnxr108194 (EC 4.1.99.17), encoded by thiC;YPO3739;y0491;YP_3102.
Subsystem: Cofactor biosynthesis: Thiamine (B1)

- NADH + (2S,4S)-4-hydroxy-2,3,4,5-tetrahydrodipicolinate + H(+) ⇌ (S)-2,3,4,5-tetrahydrodipicolinate + NAD(+) + H2O in the generic compartment 1. mnxr108727 (EC 1.17.1.8), encoded by dapB;YPO0480;y3694;YP_3699.
- UDP-N-acetyl-alpha-D-muramoyl-L-alanyl-gamma-D-glutamyl-meso-2,6-diaminoheptanedioate + H(+) + ADP + phosphate ⇌ ATP + meso-2,6-diaminoheptanedioate + UDP-N-acetyl-alpha-D-muramoyl-L-alanyl-D-glutamate in the generic compartment 1. mnxr147821 (EC 6.3.2.13), encoded by murE;YPO0550;y3631;YP_3634.
Subsystem: Lysine biosynthesis

- NADH + 3-amino-2-oxopropyl phosphate + CO2 ⇌ 4-(phosphooxy)-L-threonine + NAD(+) in the generic compartment 1. mnxr109874 (EC 1.1.1.262), encoded by pdxA;YPO0493;y3682;YP_3686.
Subsystem: superpathway of pyridoxal 5'-phosphate biosynthesis and salvage

- 3-amino-2-oxopropyl phosphate + 1-deoxy-D-xylulose 5-phosphate ⇌ H(+) + pyridoxine 5'-phosphate + phosphate + 2 H2O in the generic compartment 1. mnxr109875 (EC 2.6.99.2), encoded by pdxJ;YPO2930;y1300;YP_2525.
Subsystem: Vitamin B6 metabolism

- 4-deoxy-4-formamido-alpha-L-arabinopyranosyl di-trans,octa-cis-undecaprenyl phosphate + H2O ⇌ 4-amino-4-deoxy-alpha-L-arabinopyranosyl di-trans,octa-cis-undecaprenyl phosphate + formate in the generic compartment 1. mnxr111257 (EC 3.5.1.-, 3.5.1.n3), encoded by arnD;YPO2419;y1920;YP_2206.
Subsystem: polymyxin resistance

- N-acetyl-alpha-D-glucosaminyl-di-trans,octa-cis-undecaprenyl diphosphate + UMP ⇌ UDP-N-acetyl-alpha-D-glucosamine + di-trans,octa-cis-undecaprenyl phosphate in the generic compartment 1. mnxr112349 (EC 2.7.8.33), encoded by wecA;rfe;YPO3866;y0362;YP_3179.
Subsystem: enterobacterial common antigen biosynthesis

- H(+) + NADPH + 2,5-didehydro-D-gluconate ⇌ 2-dehydro-L-idonate + NADP(+) in the generic compartment 1. mnxr112370 (EC 1.1.1.274, 1.1.1.346), encoded by dkgA;ara14;YPO0676;y3501;YP_2991 or dkgB;ara13;YPO1075;y3101;YP_2774.
Subsystem: ketogluconate metabolism

- (2S,4S)-4-hydroxy-2,3,4,5-tetrahydrodipicolinate + H(+) + H2O ⇌ pyruvate + L-aspartate 4-semialdehyde in the generic compartment 1. mnxr113514 (EC 4.3.3.7), encoded by dapA;YPO3062;y1418;YP_2684.
- (2S,4S)-4-hydroxy-2,3,4,5-tetrahydrodipicolinate + H(+) + NADPH ⇌ (S)-2,3,4,5-tetrahydrodipicolinate + NADP(+) + H2O in the generic compartment 1. mnxr148597 (EC 1.17.1.8), encoded by dapB;YPO0480;y3694;YP_3699.
Subsystem: Amino acid metabolism: Lysine biosynthesis

- diphosphate + L-threonylcarbamoyladenylate + H2O ⇌ L-threonine + ATP + hydrogencarbonate in the generic compartment 1. mnxr113802 (EC 2.7.7.87), encoded by tsaC;rimN;YPO0245.1;y4027;YP_0244;YPO0245a.
Subsystem: N6-L-threonylcarbamoyladenosine37-modified tRNA biosynthesis

- 4-amino-2-methyl-5-(diphosphooxymethyl)pyrimidine + 2 H(+) + 2-(2-carboxy-4-methylthiazol-5-yl)ethyl phosphate ⇌ diphosphate + CO2 + thiamine phosphate in the generic compartment 1. mnxr114031 (EC 2.5.1.3), encoded by thiE;YPO3740;y0490;YP_3103.
- CO2 + 1-deoxy-D-xylulose 5-phosphate ⇌ H(+) + pyruvate + D-glyceraldehyde 3-phosphate in the generic compartment 1. mnxr153417 (EC 2.2.1.7), encoded by dxs;YPO3177;y1008;YP_0754.
Subsystem: Thiamine metabolism

- alpha-L-rhamnose ⇌ beta-L-rhamnose in the generic compartment 1. mnxr114134 (EC 5.1.3.-, 5.1.3.32), encoded by rhaM;YPO0326;y0583;YP_0481.
Subsystem: superpathway of fucose and rhamnose degradation

- 4-amino-2-methyl-5-(diphosphooxymethyl)pyrimidine + 2 H(+) + 2-[(2R,5Z)-2-carboxy-4-methylthiazol-5(2H)-ylidene]ethyl phosphate ⇌ diphosphate + CO2 + thiamine phosphate in the generic compartment 1. mnxr114610 (EC 2.5.1.3), encoded by thiE;YPO3740;y0490;YP_3103.
Subsystem: thiamine diphosphate biosynthesis I (E. coli)

- GTP + Mo-molybdopterin + H(+) ⇌ Mo-molybdopterin guanine dinucleotide + diphosphate in the generic compartment 1. mnxr114873 (EC 2.7.7.77), encoded by mobA;YPO0013;y3815;YP_0014.
Subsystem: guanylyl molybdenum cofactor biosynthesis

- keto-D-tagaturonate ⇌ aldehydo-D-galacturonate in the generic compartment 1. mnxr115902 (EC 5.3.1.12), encoded by uxaC;YPO0579;y3600;YP_2899.
Subsystem: superpathway of hexuronide and hexuronate degradation

- oxaloacetate + phosphate ⇌ hydrogencarbonate + phosphoenolpyruvate in the generic compartment 1. mnxr116110 (EC 4.1.1.31), encoded by ppc;YPO3929;y0308;YP_3121.
Subsystem: Pyruvate metabolism/TCA Reactions

- (8S)-3',8-cyclo-7,8-dihydroguanosine 5'-triphosphate ⇌ cyclic pyranopterin phosphate + diphosphate in the generic compartment 1. mnxr121181 (EC 4.6.1.17), encoded by moaC;YPO1160;y3021;YP_0999.
Subsystem: molybdenum cofactor biosynthesis

- a 4-saturated (2E)-enoyl-CoA ⇌ a (3E)-enoyl-CoA in the generic compartment 1. mnxr122057 (EC 5.3.3.8), encoded by fadB;YPO3766;y0464;YP_3282.
Subsystem: unsaturated, even numbered fatty acid beta-oxidation

- an acyl phosphate + sn-glycerol 3-phosphate ⇌ a 1-acyl-sn-glycero-3-phosphate + phosphate in the generic compartment 1. mnxr122885 (EC 2.3.1.275), encoded by plsY;YPO0647;y3532;YP_2962.
Subsystem: CDP-diacylglycerol biosynthesis III

- acetate + N'-monoacetylchitobiose-6'-phosphate ⇌ diacetylchitobiose-6'-phosphate + H2O in the generic compartment 1. mnxr123359 (EC 3.5.1.105), encoded by chbG;YPO2682;y1255;YP_2484.
Subsystem: chitobiose degradation

- N-acetyl-beta-D-muramate 6-phosphate + H(+) + ADP ⇌ 1,6-anhydro-N-acetyl-beta-muramate + ATP + H2O in the generic compartment 1. mnxr126222 (EC 2.7.1.170), encoded by anmK;YPO2372;y1963;YP_2158.
Subsystem: anhydromuropeptides recycling II

- (S)-S-adenosyl-L-methionine + prephenate ⇌ carboxy-S-adenosyl-L-methionine + 3-phenylpyruvate + H2O in the generic compartment 1. mnxr129274, encoded by cmoA;YPO2050;y2261;YP_1893.
Subsystem: 5-(carboxymethoxy)uridine biosynthesis

- H(+) + ADP + L-glutamate + phosphate ⇌ ATP + 5-oxo-L-proline + 2 H2O in the generic compartment 1. mnxr138674 (EC 3.5.2.9), encoded by pxpA;YPO2700;y1276;YP_2504.
Subsystem: Glutathione metabolism

- ADP-alpha-D-glucose + diphosphate ⇌ alpha-D-glucose 1-phosphate + H(+) + ATP in the generic compartment 1. mnxr145051 (EC 2.7.7.27), encoded by glgC;YPO3940;y3888;YP_3302.
Subsystem: Starch and sucrose metabolism

- (S)-4,5-dihydroxypentane-2,3-dione + L-homocysteine ⇌ S-(5-deoxy-beta-D-ribos-5-yl)-L-homocysteine in the generic compartment 1. mnxr146295 (EC 4.4.1.21), encoded by luxS;YPO3300;y0888;YP_0386.
Subsystem: S-adenosyl-L-methionine cycle I

- L-rhamnulose ⇌ L-rhamnopyranose in the generic compartment 1. mnxr146305 (EC 5.3.1.14), encoded by rhaA;YPO0329;y0586;YP_0484.
Subsystem: Fructose and mannose metabolism

- D-ribulose 5-phosphate ⇌ aldehydo-D-ribose 5-phosphate in the generic compartment 1. mnxr146354 (EC 5.3.1.6, 5.3.1.9), encoded by rpiA1;YPO0915;y3302;YP_3612 or rpiA2;YPO1292;y2892;YP_1299.
Subsystem: Calvin-Benson-Bassham cycle

- selenophosphate + 2 H(+) + AMP + phosphate ⇌ ATP + hydrogenselenide + H2O in the generic compartment 1. mnxr146403 (EC 2.7.9.3), encoded by selD;YPO2164;y2157;YP_1964.
Subsystem: Selenoamino acid metabolism

- NADH + 2 H(+) + sirohydrochlorin ⇌ precorrin-2 + NAD(+) in the generic compartment 1. mnxr146428 (EC 1.3.1.76), encoded by cysG;YPO0158;y3941;YP_0160.
- 2 (S)-S-adenosyl-L-methionine + uroporphyrinogen III ⇌ 2 S-adenosyl-L-homocysteine + H(+) + precorrin-2 in the generic compartment 1. mnxr146715 (EC 2.1.1.107), encoded by cysG;YPO0158;y3941;YP_0160.
Subsystem: Porphyrin and chlorophyll metabolism

- H(+) + ADP + UDP-N-acetyl-alpha-D-muramoyl-L-alanyl-D-glutamate + phosphate ⇌ D-glutamate + ATP + UDP-N-acetyl-alpha-D-muramoyl-L-alanine in the generic compartment 1. mnxr146663 (EC 6.3.2.9), encoded by murD;YPO0553;y3628;YP_3631.
Subsystem: D-Glutamine and D-glutamate metabolism

- 2-succinylbenzoate + H2O ⇌ (1R,6R)-6-hydroxy-2-succinyl-cyclohexa-2,4-diene-1-carboxylate in the generic compartment 1. mnxr148517 (EC 4.2.1.113), encoded by menC;YPO2524;y1663;YP_2335.
- pyruvate + (1R,6R)-6-hydroxy-2-succinyl-cyclohexa-2,4-diene-1-carboxylate ⇌ 5-enolpyruvoyl-6-hydroxy-2-succinyl-cyclohex-3-ene-1-carboxylate in the generic compartment 1. mnxr150168 (EC 4.2.99.20), encoded by menH;mhpC3;YPO2526;y1661;YP_2337.
Subsystem: Ubiquinone and other terpenoid-quinone biosynthesis

- 3-deoxy-D-glycero-2,5-hexodiulosonate ⇌ 5-dehydro-4-deoxy-D-glucuronate in the generic compartment 1. mnxr148697 (EC 5.3.1.17), encoded by kduI;YPO1725;y1887;YP_1750.
Subsystem: Carbohydrates and related molecules

- beta-D-ribofuranose ⇌ beta-D-ribopyranose in the generic compartment 1. mnxr150194 (EC 5.-.-.-, 5.4.99.-, 5.4.99.62), encoded by rbsD;YPO0007;y0007;YP_0007.
Subsystem: ribose phosphorylation

- thiocyanate + 2 H(+) + sulfite ⇌ thiosulfate + hydrogen cyanide in the generic compartment 1. mnxr151670 (EC 2.8.1.1), encoded by glpE;YPO0122;y3899;YP_0124.
Subsystem: Sulfite metabolism

- 3-deoxy-alpha-D-manno-oct-2-ulosonate + phosphate ⇌ 3-deoxy-alpha-D-manno-2-octulosonate-8-phosphate + H2O in the generic compartment 1. mnxr152024 (EC 3.1.3.45), encoded by kdsC;YPO3578;y0150;YP_3833.
Subsystem: superpathway of (Kdo)2-lipid A biosynthesis

- UDP-alpha-D-glucose ⇌ UDP-alpha-D-galactose in the generic compartment 1. mnxr152254 (EC 5.1.3.2), encoded by galE;YPO1139;y3043;YP_1020.
Subsystem: Nucleotide sugar metabolism

- S-adenosyl-L-homocysteine + H2O ⇌ adenine + S-(5-deoxy-beta-D-ribos-5-yl)-L-homocysteine in the generic compartment 1. mnxr152916 (EC 3.2.2.9), encoded by mtnN;YPO3384;y0805;YP_0301.
Subsystem: Cysteine and methionine metabolism

- H(+) + ADP + phosphate ⇌ ATP + H2O in the generic compartment 1. mnxr153054 (EC 2.3.1.193, 2.7.1.1, 2.7.1.2, 2.7.11.24, 3.1.3.1, 3.1.3.2, 3.1.3.29, 3.4.21.53, 3.6.1.-, 3.6.1.15, 3.6.1.3, 3.6.1.5, 3.6.1.8, 3.6.2.1, 3.6.3.1, 3.6.3.10, 3.6.3.11, 3.6.3.12, 3.6.3.14, 3.6.3.15, 3.6.3.16, 3.6.3.17, 3.6.3.18, 3.6.3.19, 3.6.3.2, 3.6.3.20, 3.6.3.21, 3.6.3.22, 3.6.3.23, 3.6.3.24, 3.6.3.25, 3.6.3.26, 3.6.3.27, 3.6.3.28, 3.6.3.29, 3.6.3.3, 3.6.3.30, 3.6.3.31, 3.6.3.32, 3.6.3.33, 3.6.3.34, 3.6.3.35, 3.6.3.36, 3.6.3.37, 3.6.3.38, 3.6.3.39, 3.6.3.4, 3.6.3.40, 3.6.3.41, 3.6.3.42, 3.6.3.43, 3.6.3.44, 3.6.3.46, 3.6.3.47, 3.6.3.48, 3.6.3.49, 3.6.3.5, 3.6.3.50, 3.6.3.51, 3.6.3.52, 3.6.3.53, 3.6.3.54, 3.6.3.55, 3.6.3.6, 3.6.3.7, 3.6.3.8, 3.6.3.9, 3.6.4.1, 3.6.4.10, 3.6.4.11, 3.6.4.12, 3.6.4.13, 3.6.4.2, 3.6.4.3, 3.6.4.4, 3.6.4.5, 3.6.4.6, 3.6.4.7, 3.6.4.8, 3.6.4.9, 5.6.1.1, 5.6.1.7, 5.6.1.8, 7.1.2.1, 7.1.2.2, 7.6.2.1, 7.6.2.2), encoded by rhlB;YPO3869;y0359;YP_3176 or ruvA;YPO2057;y2253;YP_1900 or ruvB;YPO2058;y2252;YP_1901.
Subsystem: Biomass and maintenance functions

- CTP + H(+) + 2-C-methyl-D-erythritol 4-phosphate ⇌ diphosphate + 4-CDP-2-C-methyl-D-erythritol in the generic compartment 1. mnxr153215 (EC 2.7.7.60), encoded by ispD;YPO3361;y0828;YP_0326.
- CMP + 2-C-methyl-D-erythritol 2,4-cyclic diphosphate ⇌ 4-CDP-2-C-methyl-D-erythritol 2-phosphate in the generic compartment 1. mnxr188381 (EC 4.6.1.12), encoded by ispF;YPO3360;y0829;YP_0327.
Subsystem: Biosynthesis of steroids

- (2S)-2-acetolactate + H(+) + NADPH ⇌ NADP(+) + (2R)-2,3-dihydroxy-3-methylbutanoate in the generic compartment 1. mnxr173045 (EC 1.1.1.383, 1.1.1.86), encoded by ilvC;YPO3888;y0345;YP_3158.
Subsystem: Pantothenate and CoA biosynthesis

- (6R)-5,10-methylene-5,6,7,8-tetrahydrofolate + glycine + H2O ⇌ (6S)-5,6,7,8-tetrahydrofolate + L-serine in the generic compartment 1. mnxr188117 (EC 2.1.2.1), encoded by glyA;YPO2907;y1322;YP_2548.
Subsystem: Glycine and Serine Metabolism

- GTP + 3 H2O ⇌ 2,5-diamino-6-hydroxy-4-(5-phosphoribosylamino)-pyrimidine + diphosphate + 2 H(+) + formate in the generic compartment 1. mnxr188167 (EC 3.5.4.25), encoded by ribA;YPO2222;y2064;YP_2020.
Subsystem: Riboflavin metabolism

- L-lysine ⇌ D-lysine in the generic compartment 1. mnxr188332 (EC 5.1.1.5, 5.1.1.9), encoded by YPO1687;y1849;YP_1816.
Subsystem: Lysine degradation

- (6S)-10-formyltetrahydrofolate + H(+) ⇌ 5,10-methenyltetrahydrofolate + H2O in the generic compartment 1. mnxr188454 (EC 1.5.1.15, 3.5.4.9), encoded by folD;YPO2824;y1110;YP_0855.
- (6R)-5,10-methylene-5,6,7,8-tetrahydrofolate + NADP(+) ⇌ 5,10-methenyltetrahydrofolate + NADPH in the generic compartment 1. mnxr188456 (EC 1.5.1.15, 1.5.1.5), encoded by folD;YPO2824;y1110;YP_0855.
Subsystem: Folate Metabolism

- deamido-NAD(+) + diphosphate ⇌ nicotinate beta-D-ribonucleotide + H(+) + ATP in the generic compartment 1. mnxr188513 (EC 2.7.7.1, 2.7.7.18), encoded by nadD;YPO2607;y1181;YP_1106.
Subsystem: NAD Metabolism

- N(1)-(5-phospho-beta-D-ribosyl)glycinamide + H(+) + ADP + phosphate ⇌ 5-phospho-beta-D-ribosylamine + glycine + ATP in the generic compartment 1. mnxr188698 (EC 6.3.4.13), encoded by purD;YPO3729;y0501;YP_3092.
Subsystem: Purine metabolism (De novo)

- alpha-D-ribose 1-phosphate + cytosine ⇌ cytidine + phosphate in the generic compartment 1. mnxr188732 (EC 2.4.2.2), encoded by ppnP;YPO3213;y0973;YP_0722.
Subsystem: Pyrimidine metabolism

- adenosine 5'-phosphosulfate + diphosphate ⇌ H(+) + ATP + sulfate in the generic compartment 1. mnxr188820 (EC 2.7.7.4), encoded by cysD;YPO3366;y0823;YP_0321 or cysN;YPO3365;y0824;YP_0322.
- diphosphate + H(+) + dTMP ⇌ dTTP + H2O in the generic compartment 1. mnxr97809 (EC 3.6.1.-, 3.6.1.19, 3.6.1.23, 3.6.1.55, 3.6.1.8, 3.6.1.9), encoded by YPO3668;y0197;YP_3878.
Subsystem: Nucleotides

- succinyl-CoA + ADP + phosphate ⇌ succinate + ATP + CoA in the generic compartment 1. mnxr188878 (EC 6.2.1.5), encoded by sucC;YPO1115;y3065;YP_1041.
Subsystem: TCA cycle;CO2 fixation

- ITP + H2O ⇌ IDP + H(+) + phosphate in the generic compartment 1. mnxr189684 (EC 3.6.1.-, 3.6.1.15, 3.6.1.3, 3.6.1.5, 3.6.1.73), encoded by YPO0454;y3725;YP_3729.
Subsystem: Purine catabolism

- N-acetyl-D-glucosamine + ATP ⇌ N-acetyl-alpha-D-glucosamine 6-phosphate + H(+) + ADP in the generic compartment 1. mnxr190109 (EC 2.7.1.59), encoded by nagK;YPO1629;y1788;YP_1758.
Subsystem: Murein Recycling

- S-methyl-5'-thioadenosine + spermidine + H(+) ⇌ S-adenosyl 3-(methylsulfanyl)propylamine + putrescine in the generic compartment 1. mnxr190686 (EC 2.5.1.16), encoded by speE;YPO3411;y0775;YP_0274.
Subsystem: Methionine metabolism;Urea cycle and metabolism of amino groups

- 3'-dephospho-CoA + diphosphate ⇌ H(+) + (R)-4'-phosphopantetheine + ATP in the generic compartment 1. mnxr190696 (EC 2.7.7.3), encoded by coaD;kdtB;YPO0053;y0088;YP_0054.
Subsystem: Cofactor and Prosthetic Group Biosynthesis, Pantothenate and CoA Biosynthesis

- NADH + 2 nitric oxide + 2 O2 ⇌ H(+) + 2 nitrate + NAD(+) in the generic compartment 1. mnxr192001 (EC 1.14.12.17), encoded by hmp;fsrB;hmp2;hmpA;hmpX;YPO2908;y1321;YP_2547.
- 2 nitric oxide + 2 O2 + NADPH ⇌ H(+) + NADP(+) + 2 nitrate in the generic compartment 1. mnxr192003 (EC 1.14.12.17), encoded by hmp;fsrB;hmp2;hmpA;hmpX;YPO2908;y1321;YP_2547.
Subsystem: Nitrogen metabolism

- FMN + an aldehyde + sulfite + H2O ⇌ FMNH2 + an alkanesulfonate + O2 in the generic compartment 1. mnxr192209 (EC 1.14.14.5), encoded by ssuD;YPO3625;y0244;YP_3922.
Subsystem: two-component alkanesulfonate monooxygenase

- 5'-deoxyadenosine + H2O ⇌ 5-deoxy-D-ribose + adenine in the generic compartment 1. mnxr192382 (EC 3.2.2.9), encoded by mtnN;YPO3384;y0805;YP_0301.
Subsystem: 5'-deoxyadenosine degradation II

- alpha-D-galactose 1-phosphate + H(+) + ADP ⇌ alpha-D-galactose + ATP in the generic compartment 1. mnxr192436 (EC 2.7.1.6), encoded by galK;YPO1137;y3045;YP_1022.
Subsystem: Galactose metabolism

- (2E,6E)-farnesyl diphosphate + 8 isopentenyl diphosphate ⇌ di-trans,octa-cis-undecaprenyl diphosphate + 8 diphosphate in the generic compartment 1. mnxr195388 (EC 2.5.1.31), encoded by uppS;YPO1049;y3130;YP_2801.
Subsystem: Terpenoid backbone biosynthesis

- N-acetyl-L-glutamate 5-semialdehyde + L-glutamate ⇌ 2-oxoglutarate + N(2)-acetyl-L-ornithine in the generic compartment 1. mnxr95388 (EC 2.6.1.11), encoded by argD;dapC;YPO0170;y3954;YP_0172.
Subsystem: Amino acid metabolism: Proline and Arginine metabolism

- N-carbamoylputrescine + NH4(+) ⇌ agmatine + H2O in the generic compartment 1. mnxr95529 (EC 3.5.3.12), encoded by aguA;YPO0939;y3325;YP_3503.
Subsystem: Polyamine metabolism

- D-alanine ⇌ L-alanine in the generic compartment 1. mnxr95693 (EC 2.6.1.21, 5.1.1.1), encoded by alr;YPO0321;y0578;YP_0476.
- L-asparagine + diphosphate + H(+) + AMP ⇌ L-aspartate + ATP + NH4(+) in the generic compartment 1. mnxr96060 (EC 6.3.1.1, 6.3.5.4), encoded by asnA;YPO0003;y0003;YP_0003.
Subsystem: Alanine and Aspartate Metabolism

- 2 H2O2 ⇌ O2 + 2 H2O in the generic compartment 1. mnxr96455 (EC 1.11.1.21, 1.11.1.6, 1.14.18.1), encoded by katG;katY;YPO3319;y0870;YP_0367.
Subsystem: ROS Detoxification

- NADH + H(+) + dihydroxyacetone phosphate ⇌ sn-glycerol 3-phosphate + NAD(+) in the generic compartment 1. mnxr99876 (EC 1.1.1.8, 1.1.1.94, 1.1.5.3), encoded by gpsA;YPO0068;y0073;YP_0068.
Subsystem: Glycerophospholipid metabolism